GCF_001424045 (apachecolab/GEM-Generation-Pipeline), a genome-scale metabolic model of an organism or community that the file does not name: subsystems with one or two reactions
The model file names no subsystems; reactions are grouped by the subsystem or pathway that their identifiers have in BiGG, VMH, KEGG or MetaCyc, so a group may be only a fragment of its pathway.

Alternate Carbon and Nitrogen source, D Amino acids Metabolism
- 1-Pyrroline-2-carboxylate + 2 H+ + NADPH -> NADP+ + L-Proline in the cytosol. Delta1 piperideine 2 carboxylate reductase, encoded by WP_062595703.1.
- FAD + H2O + D-Ornithine -> 5-Amino-2-oxopentanoate + FADH2 + Ammonium in the cytosol. D Amino acid dehydrogenase  orn D, no gene assigned.

Alternate Carbon and Nitrogen source, Hydroxy proline metabolism
- Cis 4 Hydroxy D proline + 2 Ferricytochrome c C42H52FeN8O6S2 -> 1 pyrroline 4 hydroxy 2 carboxylate + 2 Ferrocytochrome c C42H53FeN8O6S2 + H+ in the cytosol. Cis 4 hydroxy D proline oxidase, encoded by WP_062596022.1.
- 1 pyrroline 4 hydroxy 2 carboxylate + H2O + H+ -> 2 5 Dioxopentanoate + Ammonium in the cytosol. 1 Pyrroline 4 hydroxy 2 carboxylate aminohydrolase  decyclizing, encoded by WP_062592608.1.

Pantothenate and CoA biosynthesis
- 2-Dehydropantoate <-> 3-Methyl-2-oxobutanoate + Formaldehyde in the cytosol. 2-dehydropantoate formaldehyde-lyase (3-methyl-2-oxobutanoate-forming) (EC 2.1.2.11, 4.1.2.12), encoded by WP_062592491.1.
- H+ + N-Pantothenoylcysteine <-> CO2 + Pantetheine in the cytosol. PNCDC_1, no gene assigned.

Benzoate degradation
- CoA + 3-Oxoadipyl-CoA -> Acetyl-CoA + Succinyl-CoA in the cytosol. 3-oxoadipyl-CoA thiolase (EC 2.3.1.16, 2.3.1.174), encoded by WP_062596880.1 or WP_062596908.1.
- 4-Carboxymuconolactone + H+ -> 5-Oxo-4,5-dihydrofuran-2-acetate + CO2 in the cytosol. 4 carboxymuconolactone decarboxylase (EC 4.1.1.44), encoded by WP_062591659.1.

Urea cycle and metabolism of amino groups
- 4-Aminobutanal + H2O + NADP+ <-> 4-Aminobutanoate + 2 H+ + NADPH in the cytosol. 4-Aminobutyraldehyde:NAD+ oxidoreductase (EC 1.2.1.3), encoded by WP_062592232.1 or WP_062597255.1 or WP_062597298.1.

Aromatic Acid Breakdown
- 4-Hydroxyphenylacetaldehyde + H2O + NAD+ <-> 4-Hydroxyphenylacetate + 2 H+ + NADH in the cytosol. Aldehyde dehydrogenase  4 hydroxyphenylacetaldehyde  NAD (EC 1.2.1.53), encoded by WP_062594398.1.
- 5-Carboxy-2-oxohept-3-enedioate + H+ -> 2-Hydroxyhepta-2-4-dienedioate + CO2 in the cytosol. OPET decarboxylase, encoded by WP_062596970.1.

Cofactor and Prosthetic Group Biosynthesis, Thiamine Metabolism
- 4-Hydroxy-benzyl alcohol + NAD+ <-> 4-Hydroxybenzaldehyde + H+ + NADH in the cytosol. 4 hydroxy benzyl alcohol dehydrogenase, no gene assigned.

Energy Production and Conversion
- Acetate + ATP + CoA -> Acetyl-CoA + AMP + Diphosphate in the cytosol. Acetyl-CoA synthetase, encoded by WP_062595654.1.

Alternate Carbon, Butanediol Metabolism
- R Acetoin + CoA + NAD+ -> Acetaldehyde + Acetyl-CoA + H+ + NADH in the cytosol. Acetoin dehydrogenase, encoded by WP_062594154.1 or (WP_062591713.1 and WP_062594919.1).

Vitamins & Cofactor Biosynthesis
- Adenosyl cobinamide + H2O <-> Adenosyl-cobyric acid + 1-Aminopropan-2-ol in the cytosol. MNXR85327 (EC 3.5.1.90), no gene assigned.

Amino acid metabolism: Cysteine and Methionine metabolism
- O Acetyl L homoserine + Hydrogen sulfide -> Acetate + L-Homocysteine + H+ in the cytosol. O-aceytlhomoserine thiol lyase, encoded by WP_082477402.1.

Purine metabolism (De novo)
- 5-amino-1-(5-phospho-D-ribosyl)imidazole + ATP + CO2 + H2O -> 5-amino-1-(5-phospho-D-ribosyl)imidazole-4-carboxylate + ADP + 2 H+ + Phosphate in the cytosol. Phosphoribosylaminoimidazole carboxylase  ATP dependent, encoded by WP_062595808.1 and WP_062596003.1.
- ATP + Glycine + 5-Phospho-beta-D-ribosylamine <-> ADP + N1-(5-Phospho-D-ribosyl)glycinamide + H+ + Phosphate in the cytosol. Phosphoribosylamine---glycine ligase (EC 6.3.4.13), encoded by WP_062594594.1.

Stickland Reaction
- 2-Oxoglutarate + D-Alanine <-> D-Glutamate + Pyruvate in the cytosol. D-alanine transaminase (EC 2.6.1.21), encoded by WP_062595210.1 or WP_062597078.1.
- (S)-3-Methyl-2-oxopentanoate + CoA + 4 H+ + NAD+ -> CO2 + 2-methylbutanoyl-CoA + NADH in the cytosol. OIVD2E, no gene assigned.

1 2 Propanediol Catabolism
- H+ + NADH + Propanal <-> NAD+ + 1-Propanol in the cytosol. Alcohol dehydrogenase Propanal (EC 1.1.1.1, 1.1.1.2, 1.1.1.202, 1.1.1.21, 1.1.1.51), encoded by WP_062592411.1.

Lysine degradation
- H2O + (S)-Methylmalonate semialdehyde + NAD+ <-> 2 H+ + Methylmalonate + NADH in the cytosol. ALDH_1, no gene assigned.
- 2 Oxoadipate + Lipoamide + H+ -> S-Glutaryldihydrolipoamide + CO2 in the cytosol. OGDE1, encoded by WP_062596280.1.

beta-Alanine metabolism
- L-Carnosine + H2O -> Beta-Alanine + L-Histidine in the cytosol. Nalpha-(beta-alanyl)-L-histidine hydrolase IR, encoded by WP_062595464.1.
- Beta-Alanine + Pyruvate <-> L-Alanine + Malonate semialdehyde in the cytosol. B alanine pyruvate aminotransferase (EC 2.6.1.18), encoded by WP_062592157.1.

Cofactor and Prosthetic Group Biosynthesis, Pantothenate and CoA Biosynthesis
- ATP + H+ + Pantetheine 4'-phosphate -> Dephospho-CoA + Diphosphate in the cytosol. ATP:pantetheine-4'-phosphate adenylyltransferase (EC 2.7.7.3), encoded by WP_062593208.1.

Nicotinate and nicotinamide metabolism
- L-Aspartate + NAD+ -> 2 H+ + Iminoaspartate + NADH in the cytosol. L-aspartate oxidase (EC 1.4.1.21), encoded by WP_062594956.1.
- H+ + Nicotinate + 5-Phospho-alpha-D-ribose 1-diphosphate <-> Nicotinate D-ribonucleotide + Diphosphate in the cytosol. NAPRTase (rev) (EC 2.4.2.11), encoded by WP_062595303.1.

arsenate detoxification II
- Arsenate + Reduced thioredoxin + 2 H+ -> Arsenite + H2O + Oxidized thioredoxin in the cytosol. Arsenate reductase (thioredoxin) (EC 1.20.4.1, 1.20.4.4), encoded by WP_062595129.1.

ROS Detoxification
- 2 Hydrogen peroxide -> 2 H2O + O2 in the cytosol. Catalase (EC 1.11.1.21, 1.11.1.6), encoded by WP_062594407.1 or WP_062594898.1.
- 2 H+ + 2 Superoxide anion -> Hydrogen peroxide + O2 in the cytosol. Superoxide dismutase (EC 1.15.1.1), encoded by WP_062469353.1 or WP_062594804.1.

Oxidoreduction of electron transfer metabolites
- Carbon monoxide + Oxidized ferredoxin + H2O -> CO2 + Reduced ferredoxin + 2 H+ in the cytosol. CO2FO, encoded by WP_062597169.1.
- H+ + NADPH + Succinyl-CoA <-> CoA + NADP+ + Succinic semialdehyde in the cytosol. Succinyl-coA reductase (NADPH) (EC 1.2.1.76), encoded by WP_062596284.1.

Carbon metabolism
- Carbon monoxide + 2 Oxidized ferredoxin + H2O <-> CO2 + 2 Reduced ferredoxin + 2 H+ in the cytosol. MNXR26399, encoded by WP_062595966.1.

Alternate Carbon and Nitrogen source, Ectoine Metabolism
- L-2,4-Diaminobutanoate + 2-Oxoglutarate + H+ <-> L-Aspartate 4-semialdehyde + L-Glutamate in the cytosol. DABA aminotransferase, encoded by WP_062594446.1.

Folate biosynthesis
- Dihydroneopterin -> 2 Amino 4 hydroxy 6 hydroxymethyl 7 8 dihydropteridine + Glycolaldehyde in the cytosol. Dihydroneopterin aldolase, encoded by WP_062592939.1.
- 2 Amino 4 hydroxy 6 hydroxymethyl 7 8 dihydropteridine + 4-Aminobenzoate -> Dihydropteroate + H2O in the cytosol. Dihydropteroate synthase, encoded by WP_062592936.1.

Riboflavin metabolism
- GTP + 3 H2O -> 2 5 Diamino 6 hydroxy 4 5 phosphoribosylamino pyrimidine + Formate + 2 H+ + Diphosphate in the cytosol. GTP cyclohydrolase II, encoded by WP_062594615.1.
- 2 5 Diamino 6 hydroxy 4 5 phosphoribosylamino pyrimidine + H2O + H+ -> 5-Amino-6-(5'-phosphoribosylamino)uracil + Ammonium in the cytosol. Diaminohydroxyphosphoribosylaminopyrimidine deaminase, encoded by WP_062596128.1.

Inositol Metabolism
- D-2,3-Diketo 4-deoxy-epi-inositol + H2O -> 2-Deoxy-5-keto-D-gluconic acid + H+ in the cytosol. D-2,3-Diketo 4-deoxy-epi-inositol dehydratase (EC 3.7.1), encoded by WP_062595475.1 and WP_062595477.1.

Formaldehyde Metabolism
- 2 Formaldehyde + H2O -> Formate + H+ + Methanol in the cytosol. Formaldehyde dismutase, encoded by WP_062597192.1.

Methane metabolism
- Formate + NAD+ -> CO2 + NADH in the cytosol. Formate dehydrogenase (EC 1.2.1.2), encoded by WP_062591871.1 or WP_062594882.1 or WP_156468182.1 or (WP_062596254.1 and WP_062596255.1 and WP_062596256.1 and WP_062596257.1).

One carbon pool by folate
- N1-(5-Phospho-D-ribosyl)glycinamide + H2O + 5,10-Methenyltetrahydrofolate -> N2-Formyl-N1-(5-phospho-D-ribosyl)glycinamide + 2 H+ + 5,6,7,8-Tetrahydrofolate in the cytosol. FGFT_1, encoded by WP_062595634.1.
- Reduced ferredoxin + 3 H+ + 5,10-Methylenetetrahydrofolate -> 5-Methyltetrahydrofolate + Oxidized ferredoxin in the cytosol. MRF, encoded by WP_062595632.1.

Membrane bioenergetics
- FMN C17H19N4O9P + H+ + NADPH -> Flavin mononucleotide reduced C17H21N4O9P + NADP+ in the cytosol. FMN reductase  NADPH dependent, no gene assigned.
- 2 H+ [cytosol] + Menaquinol 7 [cytosol] + Nitrate [cytosol] -> H2O [cytosol] + 2 H+ [extracellular space] + Menaquinone 7 [cytosol] + Nitrite [cytosol]. Nitrate reductase, encoded by WP_062595133.1.

Cholesterol metabolism
- Farnesyl diphosphate + Isopentenyl diphosphate -> Geranylgeranyl diphosphate + Diphosphate in the cytosol. Farnesyltranstransferase (EC 2.5.1.29), encoded by WP_062596361.1.

PEP-dependent transporter
- L-fuculose [extracellular space] + Phosphoenolpyruvate [cytosol] -> L-Fuculose 1-phosphate [cytosol] + Pyruvate [cytosol]. FUCpts, no gene assigned.
- Phosphoenolpyruvate [cytosol] + D-Sorbitol [extracellular space] -> Pyruvate [cytosol] + D-Sorbitol 6-phosphate [cytosol]. D-sorbitol transport via PEP:Pyr PTS, encoded by WP_062595640.1.

Glycolysis
- D-Gluconate [periplasm] + Ubiquinone-8 [cytosol] <-> 2-Dehydro-D-gluconate [periplasm] + Ubiquinol-8 [cytosol]. Gluconate 2 dehydrogenase  periplasm, encoded by WP_062596834.1.

Galactose metabolism
- D-Galactose 6-phosphate <-> D-Tagatose 6-phosphate in the cytosol. Galactose-6-phosphate isomerase, no gene assigned.
- Beta D-Galactose -> D-Galactose in the cytosol. Aldose 1-epimerase (galactose) (EC 5.1.3.3), encoded by WP_082477340.1.

Vitamin B12 and protoheme metabolism
- Adenosyl cobinamide + GTP <-> Adenosyl cobinamide phosphate + GDP + H+ in the cytosol. GDOCBIK, encoded by WP_062592697.1.

Membrane Metabolism
- 5 L Glutamyl L alanine -> 5-Oxoproline + L-Alanine in the cytosol. GGLUCT2, no gene assigned.

Glucan Metabolism
- Beta-1,3/1,4-glucan (Barley, n=4, Glc beta1->3,4 Glc) + 3 H2O -> 4 D-Glucose in the cytosol. Glucan hydrolysis by beta-1,4- and beta-1,3 glucosidase, encoded by WP_062596930.1.
- Beta-1,3/1,4-glucan (Barley, n=6, Glc beta1->3,4 Glc) + 5 H2O -> 6 D-Glucose in the cytosol. Glucan hydrolysis by beta-1,4- and beta-1,3 glucosidase, encoded by WP_062596930.1.

Glyoxylate Metabolism
- Glyoxylate + H+ + NADH -> Glycolate + NAD+ in the cytosol. Glycolate dehydrogenase (NAD) (EC 1.1.1.26, 1.1.1.29, 1.1.1.79), encoded by WP_062593903.1 or WP_062595436.1 or WP_062595886.1.
- Glyoxylate + H+ + NADPH -> Glycolate + NADP+ in the cytosol. Glycolate dehydrogenase (NADP) (EC 1.1.1.79), encoded by WP_062594405.1 or WP_062595436.1 or WP_062595886.1.

Calvin cycle/Pentose phosphate pathway
- (R)-S-Lactoylglutathione <-> Reduced glutathione + Methylglyoxal in the cytosol. Glyoxalase I; Ni-dependent (EC 4.4.1.5), encoded by WP_062596451.1.

Phenylacetyl-CoA pathway
- (3S)-3-Hydroxyadipyl-CoA -> Hydrogen + 3-Oxoadipyl-CoA in the cytosol. 3-hydroxyadipyl-CoA dehydrogenase, encoded by WP_062596671.1.

Aromatic Compounds Degradation, Toluene Pathway
- 2-Hydroxymuconate semialdehyde + H2O -> Formate + 2 H+ + 2-Oxopent-4-enoate in the cytosol. 2 hydroxymuconic semi aldehyde (EC 3.7.1.9), no gene assigned.
- 4-Hydroxy-2-oxohexanoic acid -> Propanal + Pyruvate in the cytosol. 4-hydroxy-2-oxopentanoate aldolase(p-xylene) (EC 4.1.2.n4, 4.1.3.39, 4.1.3.43), no gene assigned.

Inorganic polyphosphates metabolism
- H2O + Diphosphate -> 2 Phosphate + H+ in the cytosol. Inorganic diphosphatase, encoded by WP_062596303.1.

Fatty acid elongation
- Acetyl-CoA + 20 H+ + 7 Malonyl CoA + 14 NADPH -> 7 CO2 + 8 CoA + 6 H2O + Hexadecanoate (n-C16:0) + 14 NADP+ in the cytosol. B-ketoacyl synthetase (palmitate, n-C16:0) (EC 2.3.1.41, 2.3.1.85), encoded by (WP_062594841.1 and WP_062594842.1 and WP_062596355.1) or (WP_062469489.1 and WP_062594841.1 and WP_062594842.1 and WP_062596355.1).

Laminarine Metabolism
- H2O + Laminaribiose -> 2 D-Glucose in the cytosol. Laminaribiase, encoded by WP_062596930.1.

Terpenoid backbone biosynthesis
- 2-C-methyl-D-erythritol 2,4-cyclodiphosphate + Reduced ferredoxin + H+ <-> Oxidized ferredoxin + 1-hydroxy-2-methyl-2-(E)-butenyl 4-diphosphate + H2O in the cytosol. MECDPDH4E, encoded by WP_062596384.1.
- 2-C-methyl-D-erythritol 2,4-cyclodiphosphate + NADPH -> 1-hydroxy-2-methyl-2-(E)-butenyl 4-diphosphate + H2O + NADP+ in the cytosol. 2C-methyl-D-erythritol 2,4 cyclodiphosphate dehydratase, encoded by WP_062596384.1.

Cysteine and methionine metabolism
- L-Methionine <-> D-Methionine in the cytosol. METRR, encoded by WP_062591679.1.

Mannitol Metabolism
- D-Mannitol + NAD+ -> D-Fructose + H+ + NADH in the cytosol. Mannitol dehydrogenase (fructose) (EC 1.1.1.11, 1.1.1.67), encoded by WP_062596955.1.
- D-Mannitol + NAD+ <-> H+ + D-Mannose + NADH in the cytosol. Mannitol dehydrogenase (EC 1.1.1.255), encoded by WP_062596955.1.

Channel-type facilitator
- Nitrite [cytosol] <-> Nitrite [extracellular space]. Nitrite transport, extracellular, encoded by WP_156468011.1.

Other
- H+ + Ammonia <-> Ammonium in the cytosol. Ammomnium proton dissociation, spontaneous (no gene).

Biomass and maintenance functions
- ATP + H2O -> ADP + H+ + Phosphate in the cytosol. Nucleoside-triphosphatase (ATP) (EC 3.6.1.15, 3.6.1.3, 3.6.1.5, 3.6.1.8, 3.6.3.1, 3.6.3.10, 3.6.3.11, 3.6.3.12, 3.6.3.14, 3.6.3.15, 3.6.3.16, 3.6.3.17, 3.6.3.18, 3.6.3.19, 3.6.3.2, 3.6.3.20, 3.6.3.21, 3.6.3.22, 3.6.3.23, 3.6.3.24, 3.6.3.25, 3.6.3.26, 3.6.3.27, 3.6.3.28, 3.6.3.29, 3.6.3.3, 3.6.3.30, 3.6.3.31, 3.6.3.32, 3.6.3.33, 3.6.3.34, 3.6.3.35, 3.6.3.36, 3.6.3.37, 3.6.3.38, 3.6.3.39, 3.6.3.4, 3.6.3.40, 3.6.3.41, 3.6.3.42, 3.6.3.43, 3.6.3.44, 3.6.3.46, 3.6.3.47, 3.6.3.48, 3.6.3.49, 3.6.3.5, 3.6.3.50, 3.6.3.51, 3.6.3.52, 3.6.3.53, 3.6.3.54, 3.6.3.6, 3.6.3.7, 3.6.3.8, 3.6.3.9, 3.6.4.1, 3.6.4.10, 3.6.4.11, 3.6.4.12, 3.6.4.13, 3.6.4.2, 3.6.4.3, 3.6.4.4, 3.6.4.5, 3.6.4.6, 3.6.4.7, 3.6.4.8, 3.6.4.9), encoded by WP_062595454.1 or WP_156468238.1.
- ATP + H2O -> ADP + H+ + Phosphate in the cytosol. ATP maintenance requirement (EC 3.6.1.15, 3.6.1.3, 3.6.1.5), no gene assigned.

Glutathione metabolism
- 5-Oxoproline + ATP + 2 H2O -> ADP + L-Glutamate + H+ + Phosphate in the cytosol. 5-Oxoproline amidohydrolase (ATP-hydrolysing) (ir) (EC 3.5.2.9), no gene assigned.

D-Arginine and D-ornithine metabolism
- Ornithine -> D-Ornithine in the cytosol. ORNR, encoded by WP_062591679.1.

Porphyrin and chlorophyll metabolism
- Dihydrosirohydrochlorin + NADP+ -> H+ + NADPH + Sirohydrochlorin in the cytosol. PC2DHG, encoded by WP_062592708.1.

Phenylalanine metabolism
- O2 + Phenylpyruvate -> 2-Hydroxyphenylacetate + CO2 in the cytosol. Phenylpyruvate:oxygen oxidoreductase (hydroxylating,decarboxylating) (EC 1.13.11.27), encoded by WP_062597240.1.

Amino acid metabolism: Proline and Arginine metabolism
- 2-Oxoglutarate + O2 + L-Proline -> Trans 4 Hydroxy L proline + CO2 + Succinate in the cytosol. Prolyl 4-hydroxylase (EC 1.14.11.2), no gene assigned.

Translation
- Alpha-D-Ribose 5-phosphate + Uracil -> H2O + Pseudouridine 5 phosphate in the cytosol. Pseudouridylate synthase, encoded by WP_062596564.1.

Vitamin B6 metabolism
- O2 + Pyridoxine -> Hydrogen peroxide + Pyridoxal in the cytosol. Pyridoxine oxidase (EC 1.1.3.12, 1.4.3.5), encoded by WP_062594622.1.
- H+ + NADPH + Pyridoxal -> NADP+ + Pyridoxine in the cytosol. Pyridoxine:NADP+ 4-oxidoreductase (EC 1.1.1.65), encoded by WP_062596070.1.

Pyridoxine Metabolism
- 2 Hydrogen peroxide + Pyridoxamine -> 2 H2O + Ammonium + 0.5 O2 + Pyridoxal in the cytosol. Pyridoxal oxidase (EC 1.4.3.5), encoded by WP_062594622.1.

Raffinose Metabolism
- H2O + Raffinose -> D-Fructose + Melibiose in the cytosol. Raffinose hydrolyzing enzyme (EC 3.2.1.26), no gene assigned.

Glycogen and sucrose metabolism
- H2O + Sucrose 6-phosphate -> Phosphate + Sucrose in the cytosol. Sucrose-phosphate phosphatase (EC 3.1.3.24), no gene assigned.

Thiamine metabolism
- H2O + Thiamin monophosphate -> Phosphate + Thiamin in the cytosol. Thiamin phosphatase (EC 3.1.3.2), no gene assigned.
- H2O + Thiamin -> 4-Amino-5-hydroxymethyl-2-methylpyrimidine + 4-Methyl-5-(2-hydroxyethyl)-thiazole + H+ in the cytosol. Thiaminase (EC 3.5.99.2), encoded by WP_062596347.1.

Aminosugar metabolism
- H2O + UDP-N-acetyl-D-glucosamine <-> N-Acetyl-D-mannosamine + H+ + UDP in the cytosol. UDP-N-acetyl-D-glucosamine 2-epimerase (Hydrolysis) (EC 3.2.1.183, 5.1.3.14, 5.1.3.7), encoded by WP_062593924.1.
- UDP-N-acetyl-D-glucosamine <-> UDP-N-acetyl-D-galactosamine in the cytosol. UDP-N-acetylglucosamine 4-epimerase (EC 5.1.3.2, 5.1.3.7), no gene assigned.

Cell Wall/Membrane/Envelope Metabolism
- N-Acetyl-D-glucosamine 1-phosphate + UTP + H+ -> Diphosphate + UDP-N-acetyl-D-glucosamine in the cytosol. UDP-N-acetylglucosamine diphosphorylase, encoded by WP_062593117.1.

Amino sugar and nucleotide sugar metabolism
- H+ + NADH + UDP-N-acetyl-3-O-(1-carboxyvinyl)-D-glucosamine -> NAD+ + UDP-N-acetylmuramate in the cytosol. UAGHD, encoded by WP_062592472.1.

UREA CYCLE
- H2O + 2 H+ + Urea -> CO2 + 2 Ammonium in the cytosol. Urease (EC 3.5.1.5), encoded by (WP_062591957.1 and WP_062591970.1) or (WP_062591962.1 and WP_062591970.1) or (WP_062591957.1 and WP_062591962.1 and WP_062591970.1 and WP_062591975.1 and WP_062592179.1 and WP_200943855.1).